A KEGG organism pathway
Organism: Pseudomonas sp. UW4 (Prokaryotes > Bacteria > other Gammaproteobacteria > Pseudomonas)
Genes are placed on KEGG's reference pathway by orthology. The organism may not use every step.

Reaction sequence 1:
1. L-Glutamate => N-Acetyl-L-glutamate. Acetyl-CoA + L-Glutamate <=> CoA + N-Acetyl-L-glutamate (R00259, EC 2.3.1.1). Catalysed by glutamate N-acetyltransferase / amino-acid N-acetyltransferase: argJ (PputUW4_04315); amino-acid N-acetyltransferase: argA (PputUW4_05219).
2. N-Acetyl-L-glutamate => N-Acetyl-L-glutamate 5-phosphate. ATP + N-Acetyl-L-glutamate <=> ADP + N-Acetyl-L-glutamate 5-phosphate (R02649, EC 2.7.2.8). Catalysed by acetylglutamate kinase: argB (PputUW4_05327).
3. N-Acetyl-L-glutamate 5-phosphate => N-Acetyl-L-glutamate 5-semialdehyde. N-Acetyl-L-glutamate 5-semialdehyde + Orthophosphate + NADP+ <=> N-Acetyl-L-glutamate 5-phosphate + NADPH + H+ (R03443, EC 1.2.1.38). Catalysed by N-acetyl-gamma-glutamyl-phosphate reductase: argC (PputUW4_04905).
4. N-Acetyl-L-glutamate 5-semialdehyde => N-Acetylornithine. N-Acetylornithine + 2-Oxoglutarate <=> N-Acetyl-L-glutamate 5-semialdehyde + L-Glutamate (R02283, EC 2.6.1.11). Catalysed by acetylornithine/N-succinyldiaminopimelate aminotransferase: argD1 (PputUW4_00886), PputUW4_04972.
5. N-Acetylornithine => L-Ornithine. N-Acetylornithine + H2O <=> Acetate + L-Ornithine (R00669, EC 3.5.1.16). Catalysed by acetylornithine deacetylase: argE2 (PputUW4_05220), argE1 (PputUW4_03157). Alternatively: N-Acetylornithine + L-Glutamate <=> L-Ornithine + N-Acetyl-L-glutamate (R02282, EC 2.3.1.35). Catalysed by glutamate N-acetyltransferase / amino-acid N-acetyltransferase: argJ.

Reaction sequence 2:
1. Carbamoyl phosphate + L-Ornithine => L-Citrulline. Carbamoyl phosphate + L-Ornithine <=> Orthophosphate + L-Citrulline (R01398, EC 2.1.3.3). Catalysed by ornithine carbamoyltransferase: argF2 (PputUW4_04411), argF1 (PputUW4_04276).
2. L-Citrulline + L-Aspartate => N-(L-Arginino)succinate. ATP + L-Citrulline + L-Aspartate <=> AMP + Diphosphate + N-(L-Arginino)succinate (R01954, EC 6.3.4.5). Catalysed by argininosuccinate synthase: argG (PputUW4_04402).
3. N-(L-Arginino)succinate => L-Arginine + Fumarate. N-(L-Arginino)succinate <=> Fumarate + L-Arginine (R01086, EC 4.3.2.1). Catalysed by argininosuccinate lyase: argH (PputUW4_05277).

Reaction sequence 3 (genes listed for only part of it):
1. Ammonia => L-Glutamine. ATP + L-Glutamate + Ammonia <=> ADP + Orthophosphate + L-Glutamine (R00253, EC 6.3.1.2). Catalysed by glutamine synthetase: glnA5 (PputUW4_05201), glnA6 (PputUW4_05203), puuA (PputUW4_03105), glnA3 (PputUW4_03244), glnA4 (PputUW4_04145), glnA1 (PputUW4_00285), glnA2 (PputUW4_01890), PputUW4_02765, PputUW4_01296.
2. L-Glutamine => Carbamoyl phosphate. 2 ATP + L-Glutamine + HCO3- + H2O <=> 2 ADP + Orthophosphate + L-Glutamate + Carbamoyl phosphate (R00575, EC 6.3.5.5). Catalysed by carbamoyl-phosphate synthase large subunit: carB (PputUW4_00694); carbamoyl-phosphate synthase small subunit: carA (PputUW4_00693).
3. Carbamoyl phosphate => L-Citrulline. Reaction R01398 (argF2, argF1), as in step 1 of reaction sequence 2.
4. L-Citrulline => N-(L-Arginino)succinate. Reaction R01954 (argG), as in step 2 of reaction sequence 2.
5. N-(L-Arginino)succinate => L-Arginine. Reaction R01086 (argH), as in step 3 of reaction sequence 2.
6. L-Arginine => CO2 + Ammonia. Reaction R13308. No gene is listed for this step.

Further reactions:
N-Acetyl-L-citrulline => L-Citrulline. N-Acetyl-L-citrulline + H2O <=> Acetate + L-Citrulline (R09107, EC 3.5.1.16). Catalysed by acetylornithine deacetylase: argE2, argE1.
L-Glutamate <=> Ammonia. L-Glutamate + NAD+ + H2O <=> 2-Oxoglutarate + Ammonia + NADH + H+ (R00243, EC 1.4.1.2). Catalysed by glutamate dehydrogenase: PputUW4_02841.
Ammonia <=> Carbamoyl phosphate. ATP + Ammonia + HCO3- <=> ADP + Carbamoyl phosphate + H2O (R00150, EC 2.7.2.2). Catalysed by carbamate kinase: arcC (PputUW4_04277).
L-Arginine <=> L-Citrulline. L-Arginine + H2O <=> L-Citrulline + Ammonia (R00552, EC 3.5.3.6). Catalysed by arginine deiminase: arcA (PputUW4_04275).
L-Glutamine => Ammonia. L-Glutamine + H2O <=> L-Glutamate + Ammonia (R00256, EC 3.5.1.38, 6.3.5.5). Catalysed by carbamoyl-phosphate synthase large subunit: carB; carbamoyl-phosphate synthase small subunit: carA; glutamin-(asparagin-)ase: ansB (PputUW4_03404).
Urea <=> Urea-1-carboxylate. ATP + Urea + HCO3- <=> ADP + Orthophosphate + Urea-1-carboxylate (R00774, EC 6.3.4.6). Catalysed by urea/guanidine carboxylase: uca (PputUW4_01257).
Urea-1-carboxylate => CO2. Urea-1-carboxylate + H2O <=> 2 CO2 + 2 Ammonia (R00005, EC 3.5.1.54). Catalysed by allophanate hydrolase: PputUW4_01256.
Urea => Ammonia + HCO3-. Urea + 2 H2O <=> HCO3- + 2 Ammonia (R13420, EC 3.5.1.5). Catalysed by urease subunit alpha: ureC (PputUW4_00512); urease subunit beta: ureB (PputUW4_00513); urease subunit gamma: ureA (PputUW4_00516).
2-Oxoglutarate => L-Glutamate. L-Alanine + 2-Oxoglutarate <=> Pyruvate + L-Glutamate (R00258, EC 2.6.1.2). Catalysed by alanine-synthesizing transaminase: PputUW4_01441.
2-Oxoglutarate => L-Glutamate. L-Aspartate + 2-Oxoglutarate <=> Oxaloacetate + L-Glutamate (R00355, EC 2.6.1.1). Catalysed by aspartate aminotransferase: PputUW4_03334; aspartate aminotransferase: PputUW4_03915.

This pathway is Arginine biosynthesis - Pseudomonas sp. UW4.
KEGG pathway ppuu00220
Class: Metabolism > Amino acid metabolism

Modules complete in this genome:
Ornithine biosynthesis, glutamate => ornithine (M00028)
Arginine biosynthesis, ornithine => arginine (M00844)
